Phenylalanine metabolism in Clostridium sp. SS2/1
Subsystem of AGORA 1.03 Clostridium sp. SS2/1, a genome-scale metabolic model of Clostridium sp. SS2/1. It holds 11 reactions and 13 genes.

- D-Erythrose 4-phosphate + H2O + Phosphoenolpyruvate → 2-Dehydro-3-deoxy-D-arabino-heptonate 7-phosphate + phosphate in the cytosol. 3-deoxy-D-arabino-heptulosonate 7-phosphate synthetase (EC 2.5.1.54), encoded by 411484.7.peg.1223 and 411484.7.peg.81.
- 2-Dehydro-3-deoxy-D-arabino-heptonate 7-phosphate → 3-Dehydroquinate + phosphate in the cytosol. 3-dehydroquinate synthase (EC 4.2.3.4), encoded by 411484.7.peg.611.
- 3-Dehydroquinate → 3-Dehydroshikimate + H2O in the cytosol. 3-dehydroquinate dehydratase, irreversible (EC 4.2.1.10), encoded by 411484.7.peg.509.
- 3-Dehydroshikimate + H+ + NADPH ⇌ NADP+ + Shikimate in the cytosol. shikimate dehydrogenase (EC 1.1.1.25, 1.1.1.282), encoded by 411484.7.peg.2316 or 411484.7.peg.511.
- ATP + Shikimate → ADP + H+ + Shikimate 5-phosphate in the cytosol. shikimate kinase (EC 2.7.1.71), encoded by 411484.7.peg.1867 or 411484.7.peg.502.
- Phosphoenolpyruvate + Shikimate 5-phosphate ⇌ 5-O-(1-Carboxyvinyl)-3-phosphoshikimate + phosphate in the cytosol. 3-phosphoshikimate 1-carboxyvinyltransferase (EC 2.5.1.19), encoded by 411484.7.peg.938.
- 5-O-(1-Carboxyvinyl)-3-phosphoshikimate → chorismate + phosphate in the cytosol. chorismate synthase (EC 4.2.3.5), encoded by 411484.7.peg.67.
- chorismate → Prephenate in the cytosol. chorismate mutase (EC 5.4.99.5), encoded by 411484.7.peg.1409.
- L-Arogenate + Oxaloacetate ⇌ L-aspartate(1-) + Prephenate in the cytosol. L-arogenate:2-oxoglutarate aminotransferase, encoded by 411484.7.peg.105.
- H+ + Prephenate → CO2 + H2O + keto-phenylpyruvate in the cytosol. prephenate dehydratase (EC 4.2.1.51, 4.2.1.91), encoded by 411484.7.peg.1409.
- 2-Oxoglutarate + L-phenylalanine ⇌ L-glutamate(1-) + keto-phenylpyruvate in the cytosol. Phenylalanine Transaminase (EC 2.6.1.1, 2.6.1.5, 2.6.1.57), encoded by 411484.7.peg.104.

Genes: 411484.7.peg.1409, 411484.7.peg.67, 411484.7.peg.1223, 411484.7.peg.81, 411484.7.peg.611, 411484.7.peg.509, 411484.7.peg.105, 411484.7.peg.104, 411484.7.peg.938, 411484.7.peg.2316, 411484.7.peg.511, 411484.7.peg.1867, 411484.7.peg.502